AGORA2 Bacillus cereus VD048: Heme synthesis
Organism: Bacillus cereus VD048
10 reactions and 15 genes.

1. glutamate-1-semialdehyde aminotransferase (G1SAT), EC 5.4.3.8
   L-Glutamate 1-semialdehyde ⇌ 5-Amino-4-oxopentanoate  (cytosol)
   Genes: IIG_RS02165 or IIG_RS26290
   MetaNetX MNXR2422

2. Porphobilinogen Synthase (PPBNGS), EC 4.2.1.24
   2 5-Amino-4-oxopentanoate → 2 H2O + H+ + Porphobilinogen  (cytosol)
   Genes: IIG_RS02160
   Rhea 24067; KEGG R00036; MetaNetX MNXR103095

3. Hydroxymethylbilane Synthase (HMBS), EC 2.5.1.61, 4.3.1.8
   H2O + 4 Porphobilinogen → Hydroxymethylbilane + 4 Ammonium  (cytosol)
   Genes: IIG_RS02150
   Rhea 13188; KEGG R00084; MetaNetX MNXR100658

4. Uroporphyrinogen-Iii Synthase (UPP3S), EC 4.2.1.75
   Hydroxymethylbilane → H2O + Uroporphyrinogen III  (cytosol)
   Genes: (WP_002015357.1 or IIG_RS02155) or (IIG_RS12965 or WP_002012735.1)
   KEGG R03165; MetaNetX MNXR105139

5. Uroporphyrinogen Decarboxylase (Uroporphyrinogen Iii) (UPPDC1), EC 4.1.1.37
   4 H+ + Uroporphyrinogen III → 4 CO2 + Coproporphyrinogen III  (cytosol)
   Genes: IIG_RS18590
   KEGG R03197; MetaNetX MNXR105140

6. Coproporphyrinogen Oxidase (O2 Required) (CPPPGO), EC 1.3.3.3
   Coproporphyrinogen III + 2 H+ + O2 → 2 CO2 + 2 H2O + Protoporphyrinogen IX  (cytosol)
   Genes: IIG_RS02860
   Rhea 18260; KEGG R03220; MetaNetX MNXR96880

7. protoporphyrin hydrolase (PPPH), EC 1.3.3.4
   3 O2 + 2 Protoporphyrinogen IX → 6 H2O + 2 Protoporphyrin  (cytosol)
   Genes: IIG_RS18580 or IIG_RS12600
   MetaNetX MNXR69777

8. Ferrochelatase, Cytosol (FCLTc)
   Fe2+ + Protoporphyrin → 2 H+ + Protoheme  (cytosol)
   Genes: IIG_RS29945 or IIG_RS18585
   MetaNetX MNXR70157

9. Heme O synthase (HEMEOS), EC 2.5.1.-
   Farnesyl diphosphate + H2O + Protoheme → Heme O + Diphosphate  (cytosol)
   Genes: IIG_RS04690
   MetaNetX MNXR83103

10. uroporphyrinogen decarboxylase (uroporphyrinogen I) (UPPDC2b), EC 4.1.1.37
   UroporphyrinogenI + 4 H+ → 4 CO2 + Coproporphyrinogen I  (cytosol)
   Genes: IIG_RS18590
   MetaNetX MNXR5289